AAA028N15_SEED_model (celawson87/reverseEcology): Arginine and proline metabolism
Organism: an organism or community that the file does not name
9 reactions and 9 genes.
The model file names no subsystems; reactions are grouped by the subsystem or pathway that their identifiers have in BiGG, VMH, KEGG or MetaCyc, so a group may be only a fragment of its pathway.

1. L-Proline:NAD+ 5-oxidoreductase (rxn00929_c0), EC 1.5.1.2
   L-Proline + NAD <-> H+ + NADH + 1-Pyrroline-5-carboxylate  (cytosol_0)
   Genes: AAA028N15_CDS_1027

2. L-Proline:NADP+ 5-oxidoreductase (rxn00931_c0), EC 1.5.1.2
   NADP + L-Proline <-> H+ + 1-Pyrroline-5-carboxylate + NADPH  (cytosol_0)
   Genes: AAA028N15_CDS_1027

3. N2-Acetyl-L-ornithine:2-oxoglutarate aminotransferase (rxn01637_c0), EC 2.6.1.11
   2-Oxoglutarate + N-Acetylornithine <-> 2-Acetamido-5-oxopentanoate + L-Glutamate  (cytosol_0)
   Genes: AAA028N15_CDS_1841

4. ATP:L-glutamate 5-phosphotransferase (rxn00179_c0), EC 2.7.2.11
   H+ + ATP + L-Glutamate <-> L-Glutamyl 5-phosphate + ADP  (cytosol_0)
   Genes: AAA028N15_CDS_1896

5. L-Glutamate-5-semialdehyde:NADP+ 5-oxidoreductase (phosphorylationg) (rxn02373_c0), EC 1.2.1.41
   L-Glutamyl 5-phosphate + NADPH -> L-Glutamate5-semialdehyde + NADP + Phosphate  (cytosol_0)
   Genes: AAA028N15_CDS_1897

6. L-glutamate 5-semialdehyde dehydratase (spontaneous) (rxn02374_c0)
   L-Glutamate5-semialdehyde -> H+ + H2O + 1-Pyrroline-5-carboxylate  (cytosol_0)
   Genes: unknown gene

7. 4-Aminobutyraldehyde:NAD+ oxidoreductase (rxn01459_c0), EC 1.2.1.3
   4-Aminobutanal + NADP + H2O -> 2 H+ + GABA + NADPH  (cytosol_0)
   Genes: AAA028N15_CDS_1596 or AAA028N15_CDS_1597

8. 4-aminobutanal:NAD+ 1-oxidoreductase (rxn01851_c0), EC 1.2.1.3
   4-Aminobutanal + H2O + NAD -> 2 H+ + NADH + GABA  (cytosol_0)
   Genes: (AAA028N15_CDS_1209 or AAA028N15_CDS_1122) or (AAA028N15_CDS_1596 or AAA028N15_CDS_1597)

9. Agmatine amidinohydrolase (rxn00858_c0), EC 3.5.3.11
   H2O + Agmatine -> Putrescine + Urea  (cytosol_0)
   Genes: AAA028N15_CDS_1109

Genes: AAA028N15_CDS_1027, AAA028N15_CDS_1841, AAA028N15_CDS_1897, AAA028N15_CDS_1896, AAA028N15_CDS_1596, AAA028N15_CDS_1597, AAA028N15_CDS_1209, AAA028N15_CDS_1122, AAA028N15_CDS_1109